One subsystem of 40041.89 (emmamglass/Bacterial_Pathogens_GENRE_Database), a genome-scale metabolic model of Streptococcus equi subsp. zooepidemicus: 11 reactions and 18 genes.
The model file names no subsystems; reactions are grouped by the subsystem or pathway that their identifiers have in BiGG, VMH, KEGG or MetaCyc, so a group may be only a fragment of its pathway.
Identifiers like salj:SMD11_3465 are KEGG genes, often of other species, which seem to stand in for this genome's matching genes.

- Bactoprenyl diphosphate => Undecaprenyl-diphospho-N-acetylmuramoyl--N-acetylglucosamine-L-ala-D-glu-meso-2-6-diaminopimeloyl-D-ala-D-ala in the cytosol. [Poly-N-Acetyl-D-Glucosaminyl-(1->4)-(N-Acetyl-D-Muramoylpentapeptide)]-Diphosphoundecaprenol:[N-Acetyl-D-Glucosaminyl-(1->4)-N-Acetyl-D-Muramoylpentapeptide]-Diphosphoundecaprenol Polysaccharidetransferase (EC 2.4.1.129), encoded by salj:SMD11_3465 or aci:ACIAD2234 or alo:CRK60746 or cpy:Cphy_1337 or aug:URS_2323 or nja:NSJP_0442.
- Undecaprenyl-diphospho-N-acetylmuramoyl-L-alanyl-D-glutamyl-meso-2-6-diaminopimeloyl-D-alanyl-D-alanine + UDP-N-acetylglucosamine <=> Undecaprenyl-diphospho-N-acetylmuramoyl--N-acetylglucosamine-L-ala-D-glu-meso-2-6-diaminopimeloyl-D-ala-D-ala + UDP in the cytosol. Udp-N-Acetyl-D-Glucosamine:Undecaprenyl-Diphospho-N-Acetylmuramoyl-L-Alanyl-Gamma-D-Glutamyl-Meso-2,6-Diaminopimeloyl-D-Alanyl-D-Alanine 4-Beta-N-Acetylglucosaminlytransferase (EC 2.4.1.227), encoded by sezo:SeseC_00715.
- Undecaprenol + ATP => Undecaprenylphosphate + ADP + H+ in the cytosol. ATP:undecaprenol phosphotransferase (EC 2.7.1.66), encoded by sez:Sez_1442.
- UDPMurAc(oyl-L-Ala-D-gamma-Glu-L-Lys-D-Ala-D-Ala) + Undecaprenylphosphate <=> MurAc(oyl-L-Ala-D-gamma-Glu-L-Lys-D-Ala-D-Ala)-diphospho- undecaprenol + UMP in the cytosol. Udpmurac(Oyl-L-Ala-D-Gamma-Glu-L-Lys-D-Ala-D-Ala):Undecaprenyl-Phosphate Phospho-N-Acetylmuramoyl-Pentapeptide-Transferase (EC 2.7.8.13), encoded by sezo:SeseC_02125.
- Undecaprenylphosphate + UDP-N-acetylmuramoyl-L-alanyl-D-glutamyl-6-carboxy-L-lysyl-D-alanyl- D-alanine <=> UMP + Undecaprenyl-diphospho-N-acetylmuramoyl-L-alanyl-D-glutamyl-meso-2-6-diaminopimeloyl-D-alanyl-D-alanine in the cytosol. Udp-N-Acetylmuramoyl-L-Alanyl-Gamma-D-Glutamyl-Meso-2,6-Diaminopimeloyl-D-Alanyl-D-Alanine:Undecaprenyl-Phosphate Phospho-N-Acetylmuramoyl-Pentapeptide-Transferase (EC 2.7.8.13), encoded by sezo:SeseC_02125.
- MurAc(oyl-L-Ala-D-gamma-Glu-L-Lys-D-Ala-D-Ala)-diphospho- undecaprenol + UDP-N-acetylglucosamine <=> UDP + Undecaprenyl-diphospho-N-acetylmuramoyl-(N-acetylglucosamine)-L-alanyl-gamma-D-glutamyl-L-lysyl-D-alanyl-D-alanine in the cytosol. Udp-N-Acetyl-D-Glucosamine:N-Acetyl-Alpha-D-Muramyl(Oyl-L-Ala-Gamma-D-Glu-L-Lys-D-Ala-D-Ala)-Diphosphoundecaprenol 4-Beta-N-Acetylglucosaminlytransferase (EC 2.4.1.227), encoded by sezo:SeseC_00715.
- Undecaprenyl-diphospho-N-acetylmuramoyl-(N-acetylglucosamine)-L-alanyl-gamma-D-glutamyl-L-lysyl-D-alanyl-D-alanine + L-Alanyl-tRNA <=> Undecaprenyl-diphospho-N-acetylmuramoyl-(N-acetylglucosamine)-L-alanyl-gamma-D-glutamyl-L-lysyl-(L-alanyl)-D-alanyl-D-alanine + tRNA(Ala) + H+ in the cytosol. L-alanyl-tRNA:undecaprenyl-diphospho-N-acetylmuramoyl-(N-acetylglucosamine)-L-alanyl-gamma-D-glutamyl-L-lysyl-D-alanyl-D-alanine N6-alanyltransferase (EC 2.3.2.10), encoded by sez:Sez_1015 or sezo:SeseC_01704.
- L-Alanyl-tRNA + Undecaprenyl-diphospho-N-acetylmuramoyl-(N-acetylglucosamine)-L-alanyl-gamma-D-glutamyl-L-lysyl-(L-alanyl)-D-alanyl-D-alanine <=> Undecaprenyl-diphospho-N-acetylmuramoyl-(N-acetylglucosamine)-L-alanyl-gamma-D-glutamyl-L-lysyl-(L-alanyl-L-alanyl)-D-alanyl-D-alanine + H+ + tRNA(Ala) in the cytosol. L-alanyl-tRNA:undecaprenyl-diphospho-N-acetylmuramoyl-(N-acetylglucosamine)-L-alanyl-gamma-D-glutamyl-L-lysyl-(L-alanyl)-D-alanyl-D-alanine alanyltransferase (EC 2.3.2.-), encoded by seu:SEQ_1502.
- L-Lysine + UDP-N-acetylmuramoyl-L-alanyl-D-glutamate + ATP => UDP-N-acetylmuramoyl-L-alanyl-D-glutamyl-L-lysine + ADP + Phosphate + H+ in the cytosol. Udp-N-Acetylmuramoyl-L-Alanyl-D-Glutamate:L-Lysine Gamma-Ligase (Adp-Forming) (EC 6.3.2.7), encoded by sez:Sez_1617.
- UDP-N-acetylmuramoyl-L-alanyl-D-glutamyl-L-lysine + ATP + Ala-Ala <=> UDP-N-acetylmuramoyl-L-alanyl-D-glutamyl-L-lysyl-D-alanyl-D-alanine + ADP + Phosphate + H+ in the cytosol. Udp-N-Acetylmuramoyl-L-Alanyl-D-Glutamyl-L-Lysine:Alanyl-D-Alanine Ligase (Adp-Forming) (EC 6.3.2.10), encoded by slac:SKTS_14590 or halk:CUU95_12670 or seq:SZO_13540.
- Bactoprenyl diphosphate + H2O => Phosphate + 2 H+ + Undecaprenylphosphate in the cytosol. Undecaprenyl-diphosphate phosphohydrolase (EC 3.6.1.27), encoded by seq:SZO_02660 or seq:SZO_03430.

Subsystem: Peptidoglycan biosynthesis